YL44 (AGStecher/OMM12-Resource): ammonia assimilation cycle III
Organism: Akkermansia muciniphila
5 reactions and 3 genes.

1. D-Glutamine amidohydrolase, EC 3.5.1.38, 3.5.1.2
   H2O + D-Glutamine → NH3 + D-Glutamate  (cytosol)
   Genes: QQR32207_1

2. glutamine synthetase, putative, EC 6.3.1.2
   NH3 + ATP + Undecaprenyl-diphospho-N-acetylmuramoyl-(N-acetylglucosamine)-L-alanyl-D-glutamyl-L-lysyl-D-alanyl-D-alanine → Phosphate + H+ + ADP + Undecaprenyl-diphospho-N-acetylmuramoyl-(N-acetylglucosamine)-L-alanyl-D-glutaminyl-L-lysyl-D-alanyl-D-alanine  (cytosol)
   Genes: QQR33398_1 or QQR33403_1

3. glutamine synthetase, putative, EC 6.3.1.2
   NH3 + ATP + Undecaprenyl-diphospho-N-acetylmuramoyl--N-acetylglucosamine-L-ala-D-glu-meso-2-6-diaminopimeloyl-D-ala-D-ala → Phosphate + H+ + ADP + Undecaprenyl-diphospho-N-acetylmuramoyl-(N-acetylglucosamine)-L-alanyl-D-glutaminyl-meso-2,6-diaminopimeloyl-D-alanyl-D-alanine  (cytosol)
   Genes: QQR33398_1 or QQR33403_1

4. L-Glutamate:ammonia ligase (ADP-forming), EC 6.3.1.2
   NH3 + ATP + L-Glutamate → Phosphate + H+ + ADP + L-Glutamine  (cytosol)
   Genes: QQR33398_1 or QQR33403_1

5. L-Glutamine amidohydrolase, EC 3.5.1.38, 3.5.1.2
   H2O + L-Glutamine → NH3 + L-Glutamate  (cytosol)
   Genes: QQR32207_1

Genes: QQR33398_1, QQR33403_1, QQR32207_1